Vitamin B6 metabolism in Bacillus cereus TIAC219
Subsystem of AGORA2 Bacillus cereus TIAC219, a genome-scale metabolic model of Bacillus cereus TIAC219, version 2.01. It holds 9 reactions and 11 genes.

1. Erythrose 4-phosphate dehydrogenase (E4PD), EC 1.2.1.72
   D-Erythrose 4-phosphate + H2O + NAD+ ⇌ 4-Phospho-D-erythronate + 2 H+ + NADH  (cytosol)
   Genes: 718222.3.5349.peg

2. Erythronate 4-phosphate (4per) dehydrogenase (PERD), EC 1.1.1.290
   4-Phospho-D-erythronate + NAD+ ⇌ H+ + NADH + 2-Oxo-3-hydroxy-4-phosphobutanoate  (cytosol)
   Genes: 718222.3.378_4.peg

3. O-Phospho-4-hydroxy-L-threonine:2-oxoglutarate aminotransferase (OHPBAT), EC 2.6.1.52
   L-glutamate + 2-Oxo-3-hydroxy-4-phosphobutanoate ⇌ 2-Oxoglutarate + O-Phospho-4-hydroxy-L-threonine  (cytosol)
   Genes: 718222.3.379.peg

4. 4-Hydroxy-L-threonine synthase (4HTHRS), EC 4.2.3.1
   H2O + O-Phospho-4-hydroxy-L-threonine → 4-Hydroxy-L-threonine + phosphate  (cytosol)
   Genes: WP_000276426.1 or IAY_RS13270

5. Pyridoxine biosynthesis glutamine amidotransferase (PLPS), EC 2.4.2.-
   Glyceraldehyde 3-phosphate + L-glutamine + D-ribulose 5-phosphate(2-) → L-glutamate + 3 H2O + H+ + phosphate + Pyridoxal 5-phosphate  (cytosol)
   Genes: IAY_RS24315 or IAY_RS24320

6. Pyridoxamine Kinase (PYDAMK), EC 2.7.1.35
   ATP + Pyridoxamine → ADP + H+ + Pyridoxamine 5-phosphate  (cytosol)
   Genes: WP_000612685.1 or IAY_RS13265

7. Pyridoxal Dehydrogenase (PYDXDH), EC 1.2.3.8
   H2O + O2 + Pyridoxal → 4-pyridoxate + Hydrogen peroxide  (cytosol)
   Genes: WP_000085130.1

8. Pyridoxal Kinase (PYDXK), EC 2.7.1.35
   ATP + Pyridoxal → ADP + H+ + Pyridoxal 5-phosphate  (cytosol)
   Genes: 718222.3.3992_12.peg

9. Pyridoxine Kinase (PYDXNK), EC 2.7.1.35
   ATP + Pyridoxine → ADP + H+ + Pyridoxine 5-phosphate  (cytosol)
   Genes: IAY_RS13265 or WP_000612685.1

Genes: WP_000276426.1, IAY_RS13270, 718222.3.5349.peg, 718222.3.379.peg, 718222.3.378_4.peg, IAY_RS24315, IAY_RS24320, WP_000612685.1, IAY_RS13265, WP_000085130.1, 718222.3.3992_12.peg